One subsystem of EMBL GEMs Lactonifactor longoviformis DSM 17459, a genome-scale metabolic model of Lactonifactor longoviformis DSM 17459: 12 reactions and 10 genes.
The model file names no subsystems; reactions are grouped by the subsystem or pathway that their identifiers have in BiGG, VMH, KEGG or MetaCyc, so a group may be only a fragment of its pathway.

reaction | equation | compartment | EC | gene rule | PMID
Homoserine O trans acetylase | Acetyl-CoA + L-Homoserine <=> CoA + O Acetyl L homoserine | cytosol | 2.3.1.31 | WP_072848145.1 or WP_072854416.1 | -
O acetylhomoserine  thiol  lyase | Hydrogen sulfide + O Acetyl L homoserine => Acetate + H+ + L-Homocysteine | cytosol | 2.5.1.49 | WP_072853208.1 or WP_072854416.1 | -
Methionine synthase | 5-Methyltetrahydrofolate + L-Homocysteine => H+ + L-Methionine + 5,6,7,8-Tetrahydrofolate | cytosol | 2.1.1.13 | WP_072848292.1 or WP_072854490.1 | -
Methionine adenosyltransferase | ATP + H2O + L-Methionine => S-Adenosyl-L-methionine + Phosphate + Diphosphate | cytosol | 2.5.1.6 | WP_072854853.1 | -
Cytosine 5 methyltransferase | S-Adenosyl-L-methionine + Cytosine <=> S-Adenosyl-L-homocysteine + H+ + 5-Methylcytosine | cytosol | 2.1.1.37 | - | -
S-adenosylhomocysteine nucleosidase | S-Adenosyl-L-homocysteine + H2O => Adenine + S-Ribosyl-L-homocysteine | cytosol | 3.2.2.9 | WP_072850745.1 | -
S-ribosylhomocysteine cleavage enzyme | S-Ribosyl-L-homocysteine => 4,5-dihydroxy-2,3-pentanedione + L-Homocysteine | cytosol | 4.4.1.21 | WP_072848522.1 | -
4,5-dihydroxy-2,3-pentanedione cyclization (spontaneous) | 4,5-dihydroxy-2,3-pentanedione => H2O + 4-hydroxy-5-methyl-3(2H)-furanone | cytosol | - | none (spontaneous) | -
Homoserine O-succinyltransferase | L-Homoserine + Succinyl-CoA => CoA + O-Succinyl-L-homoserine | cytosol | 2.3.1.46 | WP_072848145.1 | -
O-succinylhomoserine lyase (L-cysteine) | L-Cysteine + O-Succinyl-L-homoserine => L-Cystathionine + H+ + Succinate | cytosol | 2.5.1.48 | WP_072854416.1 | -
Cystathionine b-lyase | L-Cystathionine + H2O => L-Homocysteine + Ammonium + Pyruvate | cytosol | 4.4.1.8 | WP_072850691.1 or WP_072854517.1 | -
O-succinylhomoserine lyase (H2S) | Hydrogen sulfide + O-Succinyl-L-homoserine => H+ + L-Homocysteine + Succinate | cytosol | 2.5.1.48 | WP_072854416.1 | -

Genes: WP_072850745.1, WP_072853208.1, WP_072854416.1, WP_072850691.1, WP_072854517.1, WP_072848145.1, WP_072854853.1, WP_072848292.1, WP_072854490.1, WP_072848522.1

Subsystem: Methionine Metabolism